SRR22360819_bin.12 (ParkinsonLab/Chicken_microbiome): TCA cycle VIII (Chlamydia)
Organism: an organism or community that the file does not name
7 reactions and 1 gene.

1. L-Aspartate:2-oxoglutarate aminotransferase (rxn00260_c0), EC 2.6.1.1
   2-Oxoglutarate + L-Aspartate ⇌ Oxaloacetate + L-Glutamate  (cytosol)
   Genes: k141_181989_7385_6228

2. L-Phenylalanine:2-oxoglutarate aminotransferase (rxn00493_c0), EC 2.6.1.1, 2.6.1.57, 2.6.1.27
   2-Oxoglutarate + L-Phenylalanine ⇌ L-Glutamate + Phenylpyruvate  (cytosol)
   Genes: k141_181989_7385_6228

3. L-Tyrosine:2-oxoglutarate aminotransferase (rxn00527_c0), EC 2.6.1.1
   2-Oxoglutarate + L-Tyrosine ⇌ L-Glutamate + p-hydroxyphenylpyruvate  (cytosol)
   Genes: k141_181989_7385_6228

4. L-Cysteine:2-oxoglutarate aminotransferase (rxn00647_c0), EC 2.6.1.1
   2-Oxoglutarate + L-Cysteine ⇌ L-Glutamate + Mercaptopyruvate  (cytosol)
   Genes: k141_181989_7385_6228

5. L-Cysteate:2-oxoglutarate aminotransferase (rxn01757_c0), EC 2.6.1.1
   2-Oxoglutarate + L-Cysteate ⇌ L-Glutamate + 3-Sulfopyruvate  (cytosol)
   Genes: k141_181989_7385_6228

6. 3-Sulfino-L-alanine:2-oxoglutarate aminotransferase (rxn01906_c0), EC 2.6.1.1
   2-Oxoglutarate + 3-Sulfinoalanine ⇌ L-Glutamate + 3-Sulfinopyruvate  (cytosol)
   Genes: k141_181989_7385_6228

7. L-erythro-4-Hydroxyglutamate:2-oxoglutarate aminotransferase (rxn15507_c0), EC 2.6.1.1
   2-Oxoglutarate + (2S,4R)-2-amino-4-hydroxypentanedioate ⇌ L-Glutamate + (2R)-2-hydroxy-4-oxopentanedioate  (cytosol)
   Genes: k141_181989_7385_6228